One subsystem of model_Cauris2020 (icakin/Candidas), a genome-scale metabolic model of an organism or community that the file does not name: 3 reactions and 8 genes.

- C07118_Benzoylacetyl-CoA + C00010_CoA <-> C00024_Acetyl-CoA + C00512_Benzoyl-CoA in the cytoplasmic. Benzoylacetyl-CoA + CoA <=> Benzoyl-CoA + Acetyl-CoA (EC 2.3.1.16), encoded by CJI97_001120.
- C00003_NAD+ + C02909_(2-Naphthyl)methanol <-> C00004_NADH + C14099_2-Naphthaldehyde + C00080_H+ in the cytoplasmic. (2-Naphthyl)methanol + NAD+ <=> 2-Naphthaldehyde + NADH + H+ (EC 1.1.1.1), encoded by CJI97_004394 or CJI97_002824 or CJI97_004852 or CJI97_001435 or CJI97_001539 or CJI97_003636 or CJI97_003687.
- C00003_NAD+ + C14089_1-Hydroxymethylnaphthalene <-> C00004_NADH + C14090_1-Naphthaldehyde + C00080_H+ in the cytoplasmic. 1-Hydroxymethylnaphthalene + NAD+ <=> 1-Naphthaldehyde + NADH + H+ (EC 1.1.1.1), encoded by CJI97_004394 or CJI97_001435 or CJI97_003687 or CJI97_004852 or CJI97_001539 or CJI97_002824 or CJI97_003636.

Genes: CJI97_001120, CJI97_004394, CJI97_002824, CJI97_004852, CJI97_001435, CJI97_001539, CJI97_003636, CJI97_003687

Subsystem: Degradation of aromatic compounds